AGORA2 Acinetobacter haemolyticus CIP 64 3: Purine catabolism
Organism: Acinetobacter haemolyticus CIP 64 3
12 reactions and 22 genes.

1. 5aizc decarboxylase, EC 4.1.1.21
   5-amino-1-(5-phospho-D-ribosyl)imidazole-4-carboxylate + H+ → 5-amino-1-(5-phospho-D-ribosyl)imidazole + CO2  (cytosol)
   Genes: (F927_RS13795 and F927_RS13790) or F927_RS13795 or F927_RS13790

2. Adenosine Deaminase, EC 3.5.4.4
   Adenosine + H2O + H+ → Inosine + Ammonium  (cytosol)
   Genes: WP_005082053.1 or F927_RS05255

3. Purine-Nucleoside Phosphorylase (Inosine), EC 2.4.2.1, 2.4.2.15
   Inosine + phosphate ⇌ Hypoxanthine + alpha-D-Ribose 1-phosphate  (cytosol)
   Genes: WP_004637388.1

4. Purine-Nucleoside Phosphorylase (Guanosine), EC 2.4.2.1, 2.4.2.15
   Guanosine + phosphate ⇌ Guanine + alpha-D-Ribose 1-phosphate  (cytosol)
   Genes: WP_004637388.1

5. Guanine Deaminase, EC 3.5.4.3
   Guanine + H2O + H+ → Ammonium + Xanthine  (cytosol)
   Genes: (F927_RS13735 or WP_004637324.1) or (F927_RS05255 or WP_005082053.1)

6. xanthine phosphoribosyltransferase, EC 2.4.2.22, 2.4.2.8
   5-Phospho-alpha-D-ribose 1-diphosphate + Xanthine → Diphosphate + Xanthosine 5-phosphate  (cytosol)
   Genes: F927_RS13730 or (F927_RS08375 or DS737_RS13680 [WP_004637831.1])

7. adenosine hydrolase, EC 3.2.2.8
   Adenosine + H2O → Adenine + D-ribose  (cytosol)
   Genes: ahcY [WP_004638491.1] or F927_RS05115

8. Allantoate amidinohydrolase, EC 3.5.3.4
   allantoate + H2O ⇌ (-)-Ureidoglycolate + Urea  (cytosol)
   Genes: (WP_005082544.1 or F927_RS06010) or WP_005082574.1

9. 5-Nucleotidase (IMP), EC 3.1.3.5, 3.1.3.99
   H2O + IMP → Inosine + phosphate  (cytosol)
   Genes: F927_RS07805

10. urate[c]:oxygen oxidoreductase, EC 1.7.3.3
   H2O + O2 + Urate → 5-Hydroxyisourate + Hydrogen peroxide  (cytosol)
   Genes: F927_RS05960

11. 5-Hydroxyisourate amidohydrolase
   5-Hydroxyisourate + H2O ⇌ 5-Hydroxy-2-oxo-4-ureido-2,5-dihydro-1H-imidazole-5-carboxylate + H+  (cytosol)
   Genes: F927_RS06320 or F927_RS04915 or F927_RS05840 or pyrC [WP_004638444.1]

12. 2-oxo-4-hydroxy-4-carboxy-5-ureidoimidazoline decarboxylase, EC 4.1.1.97
   5-Hydroxy-2-oxo-4-ureido-2,5-dihydro-1H-imidazole-5-carboxylate + H+ → Allantoin + CO2  (cytosol)
   Genes: WP_005083182.1